Arginine biosynthesis in Lactiplantibacillus plantarum WCFS1
Subsystem of model_lp12 (SystemsBioinformatics/pub-data), a genome-scale metabolic model of Lactiplantibacillus plantarum WCFS1. It holds 14 reactions and 24 genes.

reaction | equation | compartment | EC | gene rule | PMID
R09107 (N-Acetyl-L-citrulline+H2O<=>Acetate+L-Citrulline) | N-Acetyl-L-citrulline + H2O <-> Acetate + L-Citrulline | C 00001 | - | lp_0488 | -
R00669 (N-Acetylornithine+H2O<=>Acetate+L-Ornithine) | N-Acetylornithine + H2O <-> Acetate + L-Ornithine | C 00001 | - | lp_0488 | -
R01398 (Carbamoylphosphate+L-Ornithine<=>Orthophosphate+L-Citrulline) | Carbamoyl phosphate + L-Ornithine <-> L-Citrulline + Orthophosphate | C 00001 | - | lp_0532 or lp_0316 | -
R00557 (2L-Arginine+4Oxygen+3NADPH+3H+<=>2Nitricoxide+2L-Citrulline+3NADP++4H2O) | 2 L-Arginine + 4 Oxygen + 3 NADPH + 3 H+ <-> 2 L-Citrulline + 2 Nitric oxide + 4 H2O + 3 NADP+ | C 00001 | - | lp_1528 | -
R01954 (ATP+L-Citrulline+L-Aspartate<=>AMP+Diphosphate+N-(L-Arginino)succinate) | L-Citrulline + L-Aspartate + ATP <-> N-(L-Arginino)succinate + AMP + Diphosphate | C 00001 | - | lp_0775 | -
R01086 (N-(L-Arginino)succinate<=>Fumarate+L-Arginine) | N-(L-Arginino)succinate <-> Fumarate + L-Arginine | C 00001 | - | lp_0776 | -
R02282 (N-Acetylornithine+L-Glutamate<=>L-Ornithine+N-Acetyl-L-glutamate) | N-Acetylornithine + L-Glutamate <-> N-Acetyl-L-glutamate + L-Ornithine | C 00001 | - | lp_0529 | -
R02649 (ATP+N-Acetyl-L-glutamate<=>ADP+N-Acetyl-L-glutamate5-phosphate) | N-Acetyl-L-glutamate + ATP <-> ADP + N-Acetyl-L-glutamate 5-phosphate | C 00001 | - | lp_0530 or lp_0488 | -
R03443 (N-Acetyl-L-glutamate5-semialdehyde+Orthophosphate+NADP+<=>N-Acetyl-L-glutamate5-phosphate+NADPH+H+) | N-Acetyl-L-glutamate 5-semialdehyde + NADP+ + Orthophosphate <-> N-Acetyl-L-glutamate 5-phosphate + NADPH + H+ | C 00001 | - | lp_0528 or lp_0487 | -
R00259 (Acetyl-CoA+L-Glutamate<=>CoA+N-Acetyl-L-glutamate) | Acetyl-CoA + L-Glutamate <-> N-Acetyl-L-glutamate + CoA | C 00001 | - | lp_0529 | -
R00248 (L-Glutamate+NADP++H2O<=>2-Oxoglutarate+Ammonia+NADPH+H+) | L-Glutamate + H2O + NADP+ <-> Ammonia + 2-Oxoglutarate + NADPH + H+ | C 00001 | - | lp_1169 | -
R02283 (N-Acetylornithine+2-Oxoglutarate<=>N-Acetyl-L-glutamate5-semialdehyde+L-Glutamate) | N-Acetylornithine + 2-Oxoglutarate <-> L-Glutamate + N-Acetyl-L-glutamate 5-semialdehyde | C 00001 | - | lp_0531 | -
R00253 (ATP+L-Glutamate+Ammonia<=>ADP+Orthophosphate+L-Glutamine) | Ammonia + L-Glutamate + ATP <-> L-Glutamine + ADP + Orthophosphate | C 00001 | - | lp_1581 | -
R00256 (L-Glutamine+H2O<=>L-Glutamate+Ammonia) | L-Glutamine + H2O <-> Ammonia + L-Glutamate | C 00001 | - | lp_2725 or lp_2701 or lp_0526 or lp_3085 or lp_0527 or lp_0481 or lp_0980 or lp_0073 or lp_2700 or lp_1784 or lp_1783 | -

Genes: lp_0528, lp_0487, lp_0532, lp_0316, lp_0488, lp_1528, lp_1169, lp_1581, lp_0530, lp_2725, lp_2701, lp_0526, lp_3085, lp_0527, lp_0481, lp_0980, lp_0073, lp_2700, lp_1784, lp_1783, lp_0775, lp_0529, lp_0531, lp_0776